Purine catabolism in Aeromonas media WS
Subsystem of AGORA2 Aeromonas media WS, a genome-scale metabolic model of Aeromonas media WS, version 2.01. It holds 12 reactions and 16 genes.

1. 5aizc decarboxylase, EC 4.1.1.21
   5-amino-1-(5-phospho-D-ribosyl)imidazole-4-carboxylate + H+ => 5-amino-1-(5-phospho-D-ribosyl)imidazole + CO2  (cytosol)
   Genes: (g.239700.CDS.2615 and g.239700.CDS.2270) or g.239700.CDS.2615 or g.239700.CDS.2270

2. Adenosine Deaminase, EC 3.5.4.4
   Adenosine + H2O + H+ => Inosine + Ammonium  (cytosol)
   Genes: g.239700.CDS.3181 or g.239700.CDS.975

3. Purine-Nucleoside Phosphorylase (Inosine), EC 2.4.2.1, 2.4.2.15
   Inosine + phosphate <=> Hypoxanthine + alpha-D-Ribose 1-phosphate  (cytosol)
   Genes: g.239700.CDS.2787

4. Purine-Nucleoside Phosphorylase (Deoxyinosine), EC 2.4.2.1, 2.4.2.4
   Deoxyinosine + phosphate <=> 2-Deoxy-D-ribose 1-phosphate + Hypoxanthine  (cytosol)
   Genes: g.239700.CDS.2787

5. Purine-Nucleoside Phosphorylase (Deoxyadenosine), EC 2.4.2.1
   2-deoxyadenosine + phosphate <=> 2-Deoxy-D-ribose 1-phosphate + Adenine  (cytosol)
   Genes: g.239700.CDS.2787

6. Purine-Nucleoside Phosphorylase (Deoxyguanosine), EC 2.4.2.1, 2.4.2.4
   Deoxyguanosine + phosphate <=> 2-Deoxy-D-ribose 1-phosphate + Guanine  (cytosol)
   Genes: g.239700.CDS.2787

7. Guanine Deaminase, EC 3.5.4.3
   Guanine + H2O + H+ => Ammonium + Xanthine  (cytosol)
   Genes: g.239700.CDS.975 or g.239700.CDS.3181

8. xanthine phosphoribosyltransferase, EC 2.4.2.22, 2.4.2.8
   5-Phospho-alpha-D-ribose 1-diphosphate + Xanthine => Diphosphate + Xanthosine 5-phosphate  (cytosol)
   Genes: g.239700.CDS.2573 or g.239700.CDS.2201

9. Purine-Nucleoside Phosphorylase (Guanosine), EC 2.4.2.1, 2.4.2.15
   Guanosine + phosphate <=> Guanine + alpha-D-Ribose 1-phosphate  (cytosol)
   Genes: g.239700.CDS.2787

10. adenosine hydrolase, EC 3.2.2.8
   Adenosine + H2O => Adenine + D-ribose  (cytosol)
   Genes: (g.239700.CDS.3106 or g.239700.CDS.1037) or g.239700.CDS.1016

11. 5-Nucleotidase (IMP), EC 3.1.3.5, 3.1.3.99
   H2O + IMP => Inosine + phosphate  (cytosol)
   Genes: g.239700.CDS.3326 or g.239700.CDS.4020 or g.239700.CDS.2509

12. Ureidoglycine aminohydrolase, EC 3.5.3.26
   H2O + Ureidoglycine <=> Ammonium + (-)-Ureidoglycolate  (cytosol)
   Genes: g.239700.CDS.545 or g.239700.CDS.3282 or g.239700.CDS.3092

Genes: g.239700.CDS.2615, g.239700.CDS.2270, g.239700.CDS.3181, g.239700.CDS.975, g.239700.CDS.3106, g.239700.CDS.1037, g.239700.CDS.1016, g.239700.CDS.3326, g.239700.CDS.4020, g.239700.CDS.2509, g.239700.CDS.2787, g.239700.CDS.545, g.239700.CDS.3282, g.239700.CDS.3092, g.239700.CDS.2573, g.239700.CDS.2201